Lactobacillus lindneri DSM 20690 = JCM 11027 (Tjmoutinho/Lactobacillus): Riboflavin metabolism
Organism: Fructilactobacillus lindneri DSM 20690 = JCM 11027
4 reactions and 2 genes.
The model file names no subsystems; reactions are grouped by the subsystem or pathway that their identifiers have in BiGG, VMH, KEGG or MetaCyc, so a group may be only a fragment of its pathway.

1. D-ribulose 5-phosphate formate-lyase (L-3,4-dihydroxybutan-2-one 4-phosphate-forming), EC 4.1.99.12
   D-Ribulose5-phosphate => Formate + H+ + 3-4-dihydroxy-2-butanone4-phosphate  (cytosol)
   Genes: 1122148_._6_._peg_._1381 and 1122148_._6_._peg_._1381

2. GTP 7,8-8,9-dihydrolase (diphosphate-forming), EC 3.5.4.25
   3 H2O + GTP => PPi + Formate + 3 H+ + 2,5-Diamino-6-(5'-phosphoribosylamino)-4-pyrimidineone  (cytosol)
   Genes: 1122148_._6_._peg_._1381

3. ATP:riboflavin 5'-phosphotransferase, EC 2.7.1.26
   ATP + Riboflavin <=> ADP + FMN + H+  (cytosol)
   Genes: 1122148_._6_._peg_._351 and 1122148_._6_._peg_._351

4. ATP:FMN adenylyltransferase, EC 2.7.7.2
   ATP + FMN => PPi + FAD  (cytosol)
   Genes: 1122148_._6_._peg_._351 and 1122148_._6_._peg_._351